One subsystem of heat_YPD_2 (sysyboom/iCNG99), a genome-scale metabolic model of an organism or community that the file does not name: 37 reactions.
The model file names no subsystems; reactions are grouped by the subsystem or pathway that their identifiers have in BiGG, VMH, KEGG or MetaCyc, so a group may be only a fragment of its pathway.

- NADH + H+ + 3,4-Dihydroxymandelaldehyde -> NAD + 3,4-Dihydroxyphenylethyleneglycol in the mitochondrion. 3,4-Dihydroxyphenylethyleneglycol:NAD+ oxidoreductase, no gene assigned.
- NADH + H+ + 3-(3,4-Dihydroxyphenyl)pyruvate -> NAD + C22038 in the cytosol. 4-Hydroxyphenyllactate:NAD+ oxidoreductase, no gene assigned.
- O2 + Arterenol + H2O -> H2O2 + NH3 + 3,4-Dihydroxymandelaldehyde in the cytosol. 4-[(1R)-2-Amino-1-hydroxyethyl]-1,2-benzenediol:oxygen, no gene assigned.
- NADH + H+ + 3,4-Dihydroxymandelaldehyde -> NAD + 3,4-Dihydroxyphenylethyleneglycol in the cytosol. 3,4-Dihydroxyphenylethyleneglycol:NAD+ oxidoreductase, no gene assigned.
- NAD + H2O + 3,4-Dihydroxymandelaldehyde -> NADH + 2 H+ + Dihydroxymandelic acid in the cytosol. 3,4-Dihydroxymandelaldehyde:NAD+ oxidoreductase, no gene assigned.
- NADP + H2O + 3,4-Dihydroxymandelaldehyde -> NADPH + 2 H+ + Dihydroxymandelic acid in the cytosol. 3,4-Dihydroxymandelaldehyde:NADP+ oxidoreductase, no gene assigned.
- O2 + L-Adrenaline + H2O -> Methanamine + H2O2 + 3,4-Dihydroxymandelaldehyde in the cytosol. 4-[(1R)-1-Hydroxy-2-(methylamino)ethyl]-1,2-benzenediol:oxygen, no gene assigned.
- O2 + H2O + 3-Methoxytyramine -> H2O2 + NH3 + 3-Methoxy-4-hydroxyphenylacetaldehyde in the cytosol. 3-Methoxytyramine:oxygen oxidoreductase (deaminating), no gene assigned.
- NAD + H2O + 3-Methoxy-4-hydroxyphenylacetaldehyde -> NADH + Homovanillate + 2 H+ in the cytosol. 3-Methoxy-4-hydroxyphenylacetaldehyde:NAD+ oxidoreductase, no gene assigned.
- NADP + H2O + 3-Methoxy-4-hydroxyphenylacetaldehyde -> NADPH + Homovanillate + 2 H+ in the cytosol. 3-Methoxy-4-hydroxyphenylacetaldehyde:NADP+ oxidoreductase, no gene assigned.
- O2 + L-Normetanephrine + H2O -> H2O2 + NH3 + 3-Methoxy-4-hydroxyphenylglycolaldehyde in the cytosol. L-Normetanephrine:oxygen oxidoreductase (deaminating), no gene assigned.
- NAD + H2O + 3-Methoxy-4-hydroxyphenylglycolaldehyde -> NADH + 2 H+ + Vanillylmandelic acid in the cytosol. 3-Methoxy-4-hydroxyphenylglycolaldehyde:NAD+ oxidoreductase, no gene assigned.
- NADP + H2O + 3-Methoxy-4-hydroxyphenylglycolaldehyde -> NADPH + 2 H+ + Vanillylmandelic acid in the cytosol. 3-Methoxy-4-hydroxyphenylglycolaldehyde:NADP+ oxidoreductase, no gene assigned.
- O2 + L-Metanephrine + H2O -> Methanamine + H2O2 + 3-Methoxy-4-hydroxyphenylglycolaldehyde in the cytosol. L-Metanephrine:oxygen oxidoreductase (deaminating), no gene assigned.
- H2O + 3-Fumarylpyruvate -> Pyruvate + H+ + Fumarate in the cytosol. 3-Fumarylpyruvate acylhydrolase, no gene assigned.
- H2O + 3-Fumarylpyruvate -> Pyruvate + H+ + Fumarate in the mitochondrion. 3-Fumarylpyruvate acylhydrolase, no gene assigned.
- O2 + L-Dopa -> H+ + 4-(L-Alanin-3-yl)-2-hydroxy-cis,cis-muconate 6-semialdehyde in the Golgi apparatus. 3,4-Dihydroxy-L-phenylalanine:oxygen 4,5-oxidoreductase, no gene assigned.
- 2,4-Dihydroxyhept-2-enedioate -> 4-Oxobutanoate + Pyruvate in the cytosol. rxn01203, no gene assigned.
- 2,4-Dihydroxyhept-2-enedioate -> 4-Oxobutanoate + Pyruvate in the mitochondrion. rxn01203, no gene assigned.
- 2,4-Dihydroxyhept-2-enedioate -> 4-Oxobutanoate + Pyruvate in the nucleus. rxn01203, no gene assigned.
- L-Tyrosine + H+ -> Tyramine + CO2 in the cytosol. L-Tyrosine carboxy-lyase, no gene assigned.
- Tyramine + O2 + H2O -> H2O2 + NH3 + 4-Hydroxyphenylacetaldehyde in the cytosol. Tyramine:oxygen oxidoreductase(deaminating)(flavin-containing), no gene assigned.
- NAD + H2O + 4-Hydroxyphenylacetaldehyde -> NADH + 2 H+ + 4-Hydroxyphenylacetate in the cytosol. 4-Hydroxyphenylacetaldehyde:NAD+ oxidoreductase, no gene assigned.
- NADP + H2O + 4-Hydroxyphenylacetaldehyde -> NADPH + 2 H+ + 4-Hydroxyphenylacetate in the cytosol. 4-Hydroxyphenylacetaldehyde:NADP+ oxidoreductase, no gene assigned.
- O2 + Homogentisate -> H+ + 4-Maleylacetoacetate in the cytosol. Homogentisate:oxygen 1,2-oxidoreductase (decyclizing), no gene assigned.
- 4-Maleylacetoacetate -> Fumarylacetoacetate in the cytosol. 4-Maleylacetoacetate cis-trans-isomerase, no gene assigned.
- H2O + Fumarylacetoacetate -> H+ + Fumarate + Acetoacetate in the cytosol. 4-Fumarylacetoacetate fumarylhydrola, no gene assigned.
- NAD + H2O + Protocatechuatealdehyde -> NADH + 2 H+ + Homoprotocatechuate in the cytosol. 3,4-Dihydroxyphenylacetaldehyde:NAD+ oxidoreductase, no gene assigned.
- NADP + H2O + Protocatechuatealdehyde -> NADPH + 2 H+ + Homoprotocatechuate in the cytosol. 3,4-Dihydroxyphenylacetaldehyde:NADP+ oxidoreductase, no gene assigned.
- O2 + H2O + Dopamine -> H2O2 + NH3 + Protocatechuatealdehyde in the cytosol. 4-(2-Aminoethyl)-1,2-benzenediol:oxygen, no gene assigned.
- O2 + 2 L-Dopa -> 2 H2O + 2 Dopaquinone in the cytosol. 1,2-Benzenediol:oxygen oxidoreductase, no gene assigned.
- Dopaquinone -> Leucodopachrome in the cytosol. rxn11972, no gene assigned.
- Dopaquinone + Leucodopachrome -> L-Dopachrome + H+ + L-Dopa in the cytosol. rxn02609, no gene assigned.
- H+ + L-Dopa -> Dopamine + CO2 in the cytosol. 3-Hydroxy-L-tyrosine carboxy-lyase, no gene assigned.
- L-Dopachrome + H+ -> CO2 + DHI in the cytosol. L-Dopachrome:oxygen oxidoreductase, no gene assigned.
- O2 + 2 DHI -> 2 Indole-5,6-quinone + 2 H2O in the cytosol. 5,6-Dihydroxyindole:oxygen oxidoreductase, no gene assigned.
- 2 Indole-5,6-quinone -> Eumelanin in the cytosol. R04886, no gene assigned.

Subsystem: Tyrosine metabolism